Path2Models BMID000000141700: Biosynthesis of vancomycin group antibiotics
Organism: Lactobacillus amylovorus (strain GRL 1112)
1 reaction and 2 genes.
The model assigns no subsystems; reactions are grouped by the KEGG pathway of their KEGG reaction, so a group may be only a fragment of its pathway. Arrows are two-way because the pipeline did not curate directions.

1. dTDPglucose 4,6-hydro-lyase, EC 4.2.1.46
   H2O + dTDP-4-dehydro-6-deoxy-alpha-D-glucose <=> dTDP-alpha-D-glucose  (intracellular)
   Genes: LA2_09615 or MetaCyc_GI0Z_1897_MONOMER

Genes: LA2_09615, MetaCyc_GI0Z_1897_MONOMER